Calvin-Benson-Bassham cycle in an organism or community that the file does not name
Subsystem of DF (cumbof/muODE), a genome-scale metabolic model of an organism or community that the file does not name. It holds 13 reactions and 8 genes.

1. D-Fructose-1,6-bisphosphate 1-phosphohydrolase, EC 3.1.3.11
   H2O + D-fructose-1,6-bisphosphate => Phosphate + D-fructose-6-phosphate  (cytosol)
   Genes: CP102279_1_1800 or CP102279_1_913

2. D-fructose-1,6-bisphosphate D-glyceraldehyde-3-phosphate-lyase (glycerone-phosphate-forming), EC 4.1.2.13
   D-fructose-1,6-bisphosphate <=> Glycerone-phosphate + Glyceraldehyde3-phosphate  (cytosol)
   Genes: CP102279_1_155

3. D-glyceraldehyde-3-phosphate aldose-ketose-isomerase, EC 5.3.1.1
   Glyceraldehyde3-phosphate <=> Glycerone-phosphate  (cytosol)
   Genes: CP102279_1_1570

4. Sedoheptulose 1,7-bisphosphate D-glyceraldehyde-3-phosphate-lyase, EC 4.1.2.13
   Sedoheptulose 1,7-bisphosphate <=> Glycerone-phosphate + D-Erythrose4-phosphate  (cytosol)
   Genes: CP102279_1_155

5. D-Fructose 1-phosphate D-glyceraldehyde-3-phosphate-lyase, EC 4.1.2.13
   D-fructose-1-phosphate <=> Glycerone-phosphate + D-Glyceraldehyde  (cytosol)
   Genes: CP102279_1_155

6. beta-D-fructose-1,6-bisphosphate D-glyceraldehyde-3-phosphate-lyase (glycerone-phosphate-forming), EC 4.1.2.13
   1,6-di-O-phosphonato-beta-D-fructofuranose <=> Glycerone-phosphate + Glyceraldehyde3-phosphate  (cytosol)
   Genes: CP102279_1_155

7. D-Glyceraldehyde-3-phosphate:NAD+ oxidoreductase(phosphorylating), EC 1.2.1.12
   Phosphate + NAD + Glyceraldehyde3-phosphate <=> H+ + NADH + 1,3-Bisphospho-D-glycerate  (cytosol)
   Genes: CP102279_1_1190 or CP102279_1_1572

8. D-Glyceraldehyde-3-phosphate:NADP+ oxidoreductase(phosphorylating), EC 1.2.1.13
   H+ + NADPH + 1,3-Bisphospho-D-glycerate => Phosphate + NADP + Glyceraldehyde3-phosphate  (cytosol)
   Genes: CP102279_1_1190 or CP102279_1_1572

9. ATP:3-phospho-D-glycerate 1-phosphotransferase, EC 2.7.2.3
   ATP + 3-Phosphoglycerate <=> ADP + 1,3-Bisphospho-D-glycerate  (cytosol)
   Genes: CP102279_1_1571

10. D-Ribulose-5-phosphate 3-epimerase, EC 5.1.3.1
   D-Ribulose5-phosphate <=> D-Xylulose5-phosphate  (cytosol)
   Genes: CP102279_1_2138

11. beta-D-Fructose 1,6-bisphosphate 1-phosphohydrolase, EC 3.1.3.11
   H2O + 1,6-di-O-phosphonato-beta-D-fructofuranose => Phosphate + 6-O-phosphonato-beta-D-fructofuranose  (cytosol)
   Genes: CP102279_1_1800 or CP102279_1_913

12. Fructose-bisphosphatase, EC 3.1.3.11
   H2O + 1,6-di-O-phosphonato-beta-D-fructofuranose => Phosphate + D-fructose-6-phosphate  (cytosol)
   Genes: CP102279_1_1800 or CP102279_1_913

13. Ribulose Phosphate 3 Epimerase, EC 5.1.3.1
   L-ribulose-5-phosphate <=> L-Xylulose 5-phosphate  (cytosol)
   Genes: CP102279_1_2138